# De Novo Triacylglycerol Biosynthesis TG(a-21:0/a-15:0/i-17:0) (SMP0110530, PW111573)

Organism: Bos taurus
Category: Metabolic
Propagated by homology from PW039196

## Summary
A triglyceride (TG, triacylglycerol, TAG, or triacylglyceride) is an ester derived from glycerol and three fatty acids. Triglycerides are the main constituents of body fat in humans and other animals, as well as vegetable fat. They are also present in the blood to enable the bidirectional transference of adipose fat and blood glucose from the liver, and are a major component of human skin oils (Wikipedia). De novo biosynthesis of triglycerides is also known as the phosphatidic acid pathway, and it is mainly associated with the liver and adipose tissue. All membrane-localized enzymes are coloured dark green in the image. First, dihydroxyacetone phosphate (or glycerone phosphate) from glycolysis is used by the cytosolic enzyme glycerol-3-phosphate dehydrogenase [NAD(+)] to synthesize sn-glycerol 3-phosphate. Second, the mitochondrial outer membrane enzyme glycerol-3-phosphate acyltransferase esterifies an acyl-group to the sn-1 position of sn-glycerol 3-phosphate to form 1-acyl-sn-glycerol 3-phosphate (lysophosphatidic acid or LPA). The next three steps are localized to the endoplasmic reticulum membrane. The enzyme 1-acyl-sn-glycerol-3-phosphate acyltransferase converts LPA into phosphatidic acid (1,2-diacyl-sn-glycerol 3-phosphate) by esterifying an acyl-group to the sn-2 position of the glycerol backbone. Next, magnesium-dependent phosphatidate phosphatase catalyzes the conversion of phosphatidic acid into diacylglycerol. Last, the enzyme diacylglycerol O-acyltransferase synthesizes triacylglycerol from diacylglycerol and a fatty acyl-CoA.

## Proteins
Glycerol-3-phosphate dehydrogenase [NAD(+)], cytoplasmic (GPD1, Q5EA88); Dihydroxyacetone phosphate acyltransferase (GNPAT, A4IF87); Lipin 1 (LPIN1, E1BPE8); Diacylglycerol O-acyltransferase 1 (DGAT1, Q8MK44); 1-acyl-sn-glycerol-3-phosphate acyltransferase alpha (AGPAT1, Q95JH2)

## Metabolites
Anteisoheneicosanoyl-CoA; Anteisopentadecanoyl-CoA; Coenzyme A; DG(a-21:0/a-15:0/0:0); Dihydroxyacetone phosphate; Glycerol 3-phosphate; Hydrogen Ion; Isoheptadecanoyl-CoA; LPA(a-21:0/0:0); NAD; NADH; PA(a-21:0/a-15:0); Phosphate; TG(a-21:0/a-15:0/i-17:0); Water

## Reactions
1. NADH + Dihydroxyacetone phosphate + Hydrogen Ion => NAD + Glycerol 3-phosphate; catalyst: Glycerol-3-phosphate dehydrogenase [NAD(+)], cytoplasmic (GPD1)
2. Anteisoheneicosanoyl-CoA + Glycerol 3-phosphate => Coenzyme A + LPA(a-21:0/0:0); catalyst: Dihydroxyacetone phosphate acyltransferase (GNPAT)
3. Transport: LPA(a-21:0/0:0) [Mitochondrial Outer Membrane] => LPA(a-21:0/0:0) [Endoplasmic Reticulum Membrane]
4. Anteisopentadecanoyl-CoA + LPA(a-21:0/0:0) => Coenzyme A + PA(a-21:0/a-15:0); catalyst: 1-acyl-sn-glycerol-3-phosphate acyltransferase alpha (AGPAT1)
5. Water + PA(a-21:0/a-15:0) => DG(a-21:0/a-15:0/0:0) + Phosphate; catalyst: Lipin 1 (LPIN1)
6. DG(a-21:0/a-15:0/0:0) + Isoheptadecanoyl-CoA => Coenzyme A + TG(a-21:0/a-15:0/i-17:0); catalyst: Diacylglycerol O-acyltransferase 1 (DGAT1)

## Linked pathways
Glycolysis via Dihydroxyacetone phosphate

## References
PMID 8944226